One subsystem of genericHuman2 (SysBioChalmers/LiverCellMetabolismSimulation), a genome-scale metabolic model of Homo sapiens: 9 reactions and 21 genes.

reaction | equation | compartment | EC | gene rule | PMID
HMR_0718 | AKG + FADH2 => 2-hydroxyglutarate + FAD | cytosol | 1.1.99.2 | L2HGDH | - Closed in the default model.
HMR_0719 | AKG + H+ + NADH => 2-hydroxyglutarate + NAD+ | cytosol | 1.1.1.95 | PHGDH | - Closed in the default model.
HMR_1436 | acetoacetate + ATP + CoA => acetoacetyl-CoA + AMP + PPi | cytosol | 6.2.1.16 | AACS | -
HMR_1434 | acetoacetyl-CoA + CoA <=> 2 acetyl-CoA | cytosol | 2.3.1.9 | ACAT2 | -
HMR_3163 | butyryl-CoA + FAD => crotonyl-CoA + FADH2 | mitochondrion | 1.3.99.3 | ACAD10 or ACADM or ACADS or ACAD8 or ACAD9 or ACADSB or ACAD11 | -
HMR_4461 | (R)-3-hydroxybutanoate + NAD+ <=> acetoacetate + H+ + NADH | mitochondrion | 1.1.1.30 | BDH1 or BDH2 | -
HMR_4604 | acetoacetyl-CoA + acetyl-CoA + H2O => CoA + HMG-CoA | compartment p | 2.3.3.10 | HMGCS1 or HMGCS2 | -
HMR_5351 | 2-hydroxybutyrate + NAD+ <=> 2-oxobutyrate + H+ + NADH | cytosol | 1.1.1.27 | LDHB or UEVLD or LDHC or LDHAL6A or LDHAL6B | -
HMR_7709 | (R)-3-hydroxybutanoyl-CoA => crotonyl-CoA + H2O | mitochondrion | 4.2.1.55 | ECHDC2 | - Closed in the default model.

Genes: L2HGDH, PHGDH, ACAT2, AACS, ACAD10, ACADM, ACADS, ACAD8, ACAD9, ACADSB, ACAD11, BDH1, BDH2, HMGCS1, HMGCS2, LDHB, UEVLD, LDHC, LDHAL6A, LDHAL6B, ECHDC2

Subsystem: Butanoate metabolism